bin71.mdl (vicru93/Community-scale-metabolic-modelling-in-AD): Cell Envelope Biosynthesis
Organism: an organism or community that the file does not name
5 reactions and 3 genes.
The model file names no subsystems; reactions are grouped by the subsystem or pathway that their identifiers have in BiGG, VMH, KEGG or MetaCyc, so a group may be only a fragment of its pathway.

reaction | equation | compartment | EC | gene rule | PMID
3-hydroxyacyl-[acyl-carrier-protein] dehydratase (n-C12:1) | (R)-3-hydroxy-cis-dodec-5-enoyl-[acyl-carrier protein] <=> H2O + trans-3-cis-5-dodecenoyl-[acyl-carrier protein] | cytosol | 4.2.1.61 | bin71_SPAdes_re-assembly_contigs.fa_assembly.RAST.CDS.2389 and bin71_SPAdes_re-assembly_contigs.fa_assembly.RAST.CDS.2389_mRNA | -
3-hydroxyacyl-[acyl-carrier-protein] dehydratase (n-C18:0) | R-3-Hydroxyoctadecanoyl-acyl-carrierprotein- <=> H2O + trans-octadec-2-enoyl-[acyl-carrier protein] | cytosol | 4.2.1.61 | bin71_SPAdes_re-assembly_contigs.fa_assembly.RAST.CDS.2389 and bin71_SPAdes_re-assembly_contigs.fa_assembly.RAST.CDS.2389_mRNA | -
enoyl-[acyl-carrier-protein] reductase (NADH) (n-C18:0) | NADH + H+ + trans-octadec-2-enoyl-[acyl-carrier protein] <=> NAD + Octadecanoyl-ACP | cytosol | 1.3.1.9 | bin71_SPAdes_re-assembly_contigs.fa_assembly.RAST.CDS.525 | -
3-hydroxyacyl-[acyl-carrier-protein] dehydratase (n-C14:1) | (R)-3-hydroxy-cis-myristol-7-eoyl-[acyl-carrier protein] <=> H2O + trans-3-cis-7-myristoleoyl-[acyl-carrier protein] | cytosol | 4.2.1.61 | bin71_SPAdes_re-assembly_contigs.fa_assembly.RAST.CDS.2389 and bin71_SPAdes_re-assembly_contigs.fa_assembly.RAST.CDS.2389_mRNA | -
acyl-[acyl-carrier-protein] synthetase  (n-C8:0) | ATP + octanoate + ACP => PPi + AMP + H+ + Octanoyl-ACP | cytosol | 6.2.1.47, 6.2.1.20 | - | -

Genes: bin71_SPAdes_re-assembly_contigs.fa_assembly.RAST.CDS.2389, bin71_SPAdes_re-assembly_contigs.fa_assembly.RAST.CDS.2389_mRNA, bin71_SPAdes_re-assembly_contigs.fa_assembly.RAST.CDS.525